Leukotriene metabolism in an organism or community that the file does not name
Subsystem of Genome-scale metabolic model for hepatocytes, iHepatocytes2322 (RyanYip-Kat/scCompass), a genome-scale metabolic model of an organism or community that the file does not name. It holds 170 reactions.

1. Gamma-Glutamyltransferase, EC 2.3.2.2
   leukotriene C4 -> 5-L-gamma-glutamyl + LTD4  (compartment s)

2. Membrane Dipeptidase, EC 3.4.13.19
   H2O + LTD4 -> glycine + leukotriene E4  (compartment s)

3. HMR_1088, EC 2.3.1.-
   CoA + N-acetyl-LTE4 <-> acetyl-CoA + leukotriene E4  (cytosol)

4. HMR_1087
   leukotriene E4 -> 11-trans-LTE4  (cytosol)

5. HMR_1091, EC 2.3.1.-
   CoA + N-acetyl-LTE4 <-> acetyl-CoA + leukotriene E4  (nucleus)

6. HMR_1093, EC 1.13.11.31, 1.13.11.34
   5,6-epoxytetraene + H2O + NADP+ <-> H+ + leukotriene A4 + NADPH + O2  (cytosol)

7. HMR_1080, EC 3.3.2.6, 3.4.11.6
   H2O + leukotriene A4 -> leukotriene B4  (cytosol)

8. HMR_1100, EC 1.1.1.184
   leukotriene B4 + NAD+ -> 12-keto-LTB4 + H+ + NADH  (cytosol)

9. HMR_1107, EC 1.14.13.30
   12-keto-LTB4 + H+ + NADPH + O2 -> 12-oxo-20-hydroxy-LTB4 + H2O + NADP+  (cytosol)

10. HMR_1109, EC 1.14.13.30
   12-oxo-20-hydroxy-LTB4 + H+ + NADPH + O2 -> 12-oxo-20-dihydroxy-LTB4 + H2O + NADP+  (cytosol)

11. HMR_1111, EC 1.14.13.30
   12-oxo-20-dihydroxy-LTB4 + H+ + NADPH + O2 -> 12-oxo-20-trihydroxy-LTB4 + H2O + NADP+  (cytosol)

12. HMR_1114
   12-oxo-20-carboxy-LTB4 + H2O <-> 12-oxo-20-trihydroxy-LTB4  (cytosol)

13. HMR_1113
   12,20-dioxo-LTB4 + H2O <-> 12-oxo-20-dihydroxy-LTB4  (cytosol)

14. HMR_1119, EC 2.5.1.18
   12-keto-LTB4 + GSH <-> 12-oxo-c-LTB3  (cytosol)

15. HMR_1123, EC 1.1.1.184
   10,11-dihydro-12R-hydroxy-LTC4 + NADP+ <-> 12-oxo-c-LTB3 + H+ + NADPH  (cytosol)

16. HMR_1228, EC 1.3.1.-
   12-keto-LTB4 + H+ + NADH -> 10,11-dihydro-12-oxo-LTB4 + NAD+  (cytosol)

17. HMR_1231, EC 1.1.1.184
   10,11-dihydro-12-oxo-LTB4 + H+ + NADPH -> 10,11-dihydro-LTB4 + NADP+  (cytosol)

18. HMR_1234, EC 1.14.13.30
   10,11-dihydro-LTB4 + H+ + NADPH + O2 -> 20-OH-10,11-dihydro-LTB4 + H2O + NADP+  (cytosol)

19. HMR_1236, EC 1.14.13.30
   20-OH-10,11-dihydro-LTB4 + H+ + NADPH + O2 -> 10,11-dihydro-20-dihydroxy-LTB4 + H2O + NADP+  (cytosol)

20. HMR_1238, EC 1.14.13.30
   10,11-dihydro-20-dihydroxy-LTB4 + H+ + NADPH + O2 -> 10,11-dihydro-20-trihydroxy-LTB4 + H2O + NADP+  (cytosol)

21. HMR_1241
   10,11-dihydro-20-trihydroxy-LTB4 <-> 20-COOH-10,11-dihydro-LTB4 + H2O  (cytosol)

22. HMR_1244, EC 1.1.1.184
   20-COOH-10,11-dihydro-LTB4 + NADP+ -> 20-COOH-LTB4 + H+ + NADPH  (cytosol)

23. HMR_1132, EC 1.2.1.3
   20-COOH-LTB4 + H+ + NADH <-> 20-oxo-LTB4 + H2O + NAD+  (cytosol)

24. Alcohol Dehydrogenase, EC 1.1.1.1
   20-OH-LTB4 + NAD+ <-> 20-oxo-LTB4 + H+ + NADH  (cytosol)

25. HMR_1248, EC 6.2.1.3
   20-COOH-LTB4 + ATP + CoA <-> 20-CoA-20-oxo-LTB4 + AMP + PPi  (cytosol)

26. HMR_1263, EC 6.2.1.3
   10,11-dihydro-LTB4-CoA + AMP + PPi <-> 10,11-dihydro-LTB4 + ATP + CoA  (cytosol)

27. HMR_1285
   10,11-dihydro-12-epi-LTB4 <-> 10,11-dihydro-LTB4  (cytosol)

28. Carbonyl Reductase (NADPH), EC 1.1.1.184
   10,11-dihydro-12-epi-LTB4 + NADP+ <-> 10,11-dihydro-12-oxo-LTB4 + H+ + NADPH  (cytosol)

29. Leukotriene-B4 20-Monooxygenase, EC 1.14.13.30
   H+ + leukotriene B4 + NADPH + O2 -> 20-OH-LTB4 + H2O + NADP+  (cytosol)

30. HMR_1137, EC 1.14.13.30
   20-OH-LTB4 + H+ + NADPH + O2 -> 20-dihydroxy-LTB4 + H2O + NADP+  (cytosol)

31. HMR_1139, EC 1.14.13.30
   20-dihydroxy-LTB4 + H+ + NADPH + O2 -> 20-trihydroxy-LTB4 + H2O + NADP+  (cytosol)

32. Leukotriene-C4 Synthase, EC 4.4.1.20
   GSH + leukotriene A4 -> leukotriene C4  (cytosol)

33. HMR_4796, EC 2.3.2.2
   H2O + leukotriene C4 -> glutamate + LTD4  (cytosol)

34. HMR_1092
   2 H+ + leukotriene A4 -> 12-epi-LTB4  (cytosol)

35. HMR_1096, EC 1.13.11.31, 1.13.11.34
   H+ + leukotriene A4 + NADPH + O2 -> 5,6-epoxytetraene + H2O + NADP+  (nucleus)

36. HMR_1098, EC 1.1.1.-
   13,14-dihydro-15-oxo-lipoxin A4 + NADP+ <-> 15-oxo-lipoxin A4 + H+ + NADPH  (cytosol)

37. HMR_1097, EC 1.1.1.141
   15-oxo-lipoxin A4 + H+ + NADH <-> lipoxin A4 + NAD+  (cytosol)

38. HMR_1099, EC 1.1.1.141
   13,14-dihydro-15-oxo-lipoxin A4 + H+ + NADPH <-> 13,14-dihydro-lipoxin A4 + NADP+  (cytosol)

39. HMR_1101, EC 1.1.1.184
   leukotriene B4 + NAD+ -> 12-keto-LTB4 + H+ + NADH  (mitochondrion)

40. HMR_1120, EC 2.5.1.18
   12-keto-LTB4 + GSH <-> 12-oxo-c-LTB3  (mitochondrion)

41. HMR_1124, EC 1.1.1.184
   10,11-dihydro-12R-hydroxy-LTC4 + NADP+ <-> 12-oxo-c-LTB3 + H+ + NADPH  (mitochondrion)

42. HMR_1229, EC 1.3.1.-
   12-keto-LTB4 + H+ + NADH -> 10,11-dihydro-12-oxo-LTB4 + NAD+  (mitochondrion)

43. HMR_1232, EC 1.1.1.184
   10,11-dihydro-12-oxo-LTB4 + H+ + NADPH -> 10,11-dihydro-LTB4 + NADP+  (mitochondrion)

44. HMR_1264, EC 6.2.1.3
   10,11-dihydro-LTB4-CoA + AMP + PPi <-> 10,11-dihydro-LTB4 + ATP + CoA  (mitochondrion)

45. HMR_1281, EC 1.1.1.184
   10,11-dihydro-12-epi-LTB4 + NADP+ <-> 10,11-dihydro-12-oxo-LTB4 + H+ + NADPH  (mitochondrion)

46. Carbonyl Reductase (NADPH), EC 1.1.1.184
   leukotriene B4 + NADP+ -> 12-keto-LTB4 + H+ + NADPH  (mitochondrion)

47. HMR_1103, EC 1.1.1.184
   leukotriene B4 + NAD+ -> 12-keto-LTB4 + H+ + NADH  (endoplasmic reticulum)

48. HMR_1108, EC 1.14.13.30
   12-keto-LTB4 + H+ + NADPH + O2 -> 12-oxo-20-hydroxy-LTB4 + H2O + NADP+  (endoplasmic reticulum)

49. HMR_1110, EC 1.14.13.30
   12-oxo-20-hydroxy-LTB4 + H+ + NADPH + O2 -> 12-oxo-20-dihydroxy-LTB4 + H2O + NADP+  (endoplasmic reticulum)

50. HMR_1112, EC 1.14.13.30
   12-oxo-20-dihydroxy-LTB4 + H+ + NADPH + O2 -> 12-oxo-20-trihydroxy-LTB4 + H2O + NADP+  (endoplasmic reticulum)

51. HMR_1115
   12-oxo-20-carboxy-LTB4 + H2O <-> 12-oxo-20-trihydroxy-LTB4  (endoplasmic reticulum)

52. HMR_1121, EC 2.5.1.18
   12-keto-LTB4 + GSH <-> 12-oxo-c-LTB3  (endoplasmic reticulum)

53. HMR_1105, EC 1.1.1.184
   leukotriene B4 + NADP+ -> 12-keto-LTB4 + H+ + NADPH  (compartment p)

54. HMR_1122, EC 2.5.1.18
   12-keto-LTB4 + GSH <-> 12-oxo-c-LTB3  (compartment p)

55. HMR_1125, EC 1.1.1.184
   10,11-dihydro-12R-hydroxy-LTC4 + NADP+ <-> 12-oxo-c-LTB3 + H+ + NADPH  (compartment p)

56. HMR_1230, EC 1.3.1.-
   12-keto-LTB4 + H+ + NADH -> 10,11-dihydro-12-oxo-LTB4 + NAD+  (compartment p)

57. HMR_1233, EC 1.1.1.184
   10,11-dihydro-12-oxo-LTB4 + H+ + NADPH -> 10,11-dihydro-LTB4 + NADP+  (compartment p)

58. HMR_1266, EC 6.2.1.3
   10,11-dihydro-LTB4-CoA + AMP + PPi <-> 10,11-dihydro-LTB4 + ATP + CoA  (compartment p)

59. HMR_1282, EC 1.1.1.184
   10,11-dihydro-12-epi-LTB4 + NADP+ <-> 10,11-dihydro-12-oxo-LTB4 + H+ + NADPH  (compartment p)

60. HMR_1106, EC 1.1.1.184
   leukotriene B4 + NAD+ -> 12-keto-LTB4 + H+ + NADH  (compartment p)

61. HMR_1116, EC 1.1.1.184
   12-oxo-10,11-dihydro-20-COOH-LTB4 + NADP+ <-> 12-oxo-20-carboxy-LTB4 + H+ + NADPH  (cytosol)

62. HMR_1117, EC 1.1.1.184
   12-oxo-10,11-dihydro-20-COOH-LTB4 + NADP+ <-> 12-oxo-20-carboxy-LTB4 + H+ + NADPH  (endoplasmic reticulum)

63. Leukotriene-B4 20-Monooxygenase, EC 1.14.13.30
   H+ + leukotriene B4 + NADPH + O2 -> 20-OH-LTB4 + H2O + NADP+  (mitochondrion)

64. HMR_1130, EC 1.1.1.1
   20-OH-LTB4 + NAD+ <-> 20-oxo-LTB4 + H+ + NADH  (mitochondrion)

65. HMR_1133, EC 1.2.1.3
   20-COOH-LTB4 + H+ + NADH <-> 20-oxo-LTB4 + H2O + NAD+  (mitochondrion)

66. HMR_1128, EC 1.14.13.30
   H+ + leukotriene B4 + NADPH + O2 -> 20-OH-LTB4 + H2O + NADP+  (endoplasmic reticulum)

67. HMR_1131, EC 1.1.1.1
   20-OH-LTB4 + NAD+ <-> 20-oxo-LTB4 + H+ + NADH  (endoplasmic reticulum)

68. HMR_1134, EC 1.2.1.3
   20-COOH-LTB4 + H+ + NADH <-> 20-oxo-LTB4 + H2O + NAD+  (endoplasmic reticulum)

69. HMR_1136
   20-dihydroxy-LTB4 <-> 20-oxo-LTB4 + H2O  (endoplasmic reticulum)

70. HMR_1138, EC 1.14.13.30
   20-OH-LTB4 + H+ + NADPH + O2 -> 20-dihydroxy-LTB4 + H2O + NADP+  (endoplasmic reticulum)

71. HMR_1140, EC 1.14.13.30
   20-dihydroxy-LTB4 + H+ + NADPH + O2 -> 20-trihydroxy-LTB4 + H2O + NADP+  (endoplasmic reticulum)

72. HMR_1142
   20-COOH-LTB4 + H2O <-> 20-trihydroxy-LTB4  (endoplasmic reticulum)

73. HMR_1146, EC 1.1.1.184
   5-oxo-6-trans-LTB4 + H+ + NADPH <-> 6-trans-LTB4 + NADP+  (cytosol)

74. HMR_1147, EC 1.1.1.184
   5-oxo-6-trans-LTB4 + H+ + NADPH <-> 6-trans-LTB4 + NADP+  (mitochondrion)

75. HMR_1148, EC 1.1.1.184
   5-oxo-6-trans-LTB4 + H+ + NADPH <-> 6-trans-LTB4 + NADP+  (compartment p)

76. HMR_1149
   5-oxo-6-trans-LTB4 + H+ + NADPH <-> 6,7-dihydro-5-oxo-LTB4 + NADP+  (cytosol)

77. HMR_1153, EC 1.14.14.1
   6,7-dihydro-5-oxo-LTB4 + H+ + NADPH <-> 6,7-dihydro-LTB4 + NADP+  (cytosol)

78. HMR_1157, EC 6.2.1.3
   5-oxo-12(R)-hydroxy-eicosa-(8E,10E,14Z)-trienoyl-CoA + AMP + PPi <-> 6,7-dihydro-5-oxo-LTB4 + ATP + CoA  (cytosol)

79. HMR_1150
   5-oxo-6-trans-LTB4 + H+ + NADPH <-> 6,7-dihydro-5-oxo-LTB4 + NADP+  (mitochondrion)

80. HMR_1154, EC 1.14.14.1
   6,7-dihydro-5-oxo-LTB4 + H+ + NADPH <-> 6,7-dihydro-LTB4 + NADP+  (mitochondrion)

81. HMR_1158, EC 6.2.1.3
   5-oxo-12(R)-hydroxy-eicosa-(8E,10E,14Z)-trienoyl-CoA + AMP + PPi <-> 6,7-dihydro-5-oxo-LTB4 + ATP + CoA  (mitochondrion)

82. HMR_1151
   5-oxo-6-trans-LTB4 + H+ + NADPH <-> 6,7-dihydro-5-oxo-LTB4 + NADP+  (endoplasmic reticulum)

83. HMR_1155, EC 1.14.14.1
   6,7-dihydro-5-oxo-LTB4 + H+ + NADPH <-> 6,7-dihydro-LTB4 + NADP+  (endoplasmic reticulum)

84. HMR_1159, EC 6.2.1.3
   5-oxo-12(R)-hydroxy-eicosa-(8E,10E,14Z)-trienoyl-CoA + AMP + PPi <-> 6,7-dihydro-5-oxo-LTB4 + ATP + CoA  (endoplasmic reticulum)

85. HMR_1152
   5-oxo-6-trans-LTB4 + H+ + NADPH <-> 6,7-dihydro-5-oxo-LTB4 + NADP+  (compartment p)

86. HMR_1156, EC 1.14.14.1
   6,7-dihydro-5-oxo-LTB4 + H+ + NADPH <-> 6,7-dihydro-LTB4 + NADP+  (compartment p)

87. HMR_1160, EC 6.2.1.3
   5-oxo-12(R)-hydroxy-eicosa-(8E,10E,14Z)-trienoyl-CoA + AMP + PPi <-> 6,7-dihydro-5-oxo-LTB4 + ATP + CoA  (compartment p)

88. HMR_1161, EC 1.3.3.6
   5-oxo-12(R)-hydroxy-eicosa-(8E,10E,14Z)-trienoyl-CoA + O2 -> 5-oxo-12(R)-hydroxy-eicosa-(2E,8E,10E,14Z)-tetraenoyl-CoA + H2O2  (mitochondrion)

89. HMR_1163, EC 4.2.1.17
   5-oxo-12(R)-hydroxy-eicosa-(2E,8E,10E,14Z)-tetraenoyl-CoA + H2O -> 3(S),12(R)-dihydroxy-5-oxo-eicosa-(8E,10E,14Z)-trienoyl-CoA  (mitochondrion)

90. HMR_1165, EC 1.1.1.35, 1.1.1.211
   3(S),12(R)-dihydroxy-5-oxo-eicosa-(8E,10E,14Z)-trienoyl-CoA + NAD+ -> 3,5-dioxo-12(R)-hydroxy-eicosa-(8E,10E,14Z)-trienoyl-CoA + H+ + NADH  (mitochondrion)

91. HMR_1167, EC 2.3.1.16, 1.1.1.211
   3,5-dioxo-12(R)-hydroxy-eicosa-(8E,10E,14Z)-trienoyl-CoA + CoA -> 3-oxo-10(R)-hydroxy-octadeca-(6E,8E,12Z)-trienoyl-CoA + acetyl-CoA  (mitochondrion)

92. HMR_1170, EC 3.1.2.2
   3-oxo-10(R)-hydroxy-octadeca-(6E,8E,12Z)-trienoyl-CoA + H2O -> 3-oxo-10(R)-hydroxy-octadeca-(6E,8E,12Z)-trienoate + CoA  (mitochondrion)

93. HMR_1162, EC 1.3.3.6
   5-oxo-12(R)-hydroxy-eicosa-(8E,10E,14Z)-trienoyl-CoA + O2 -> 5-oxo-12(R)-hydroxy-eicosa-(2E,8E,10E,14Z)-tetraenoyl-CoA + H2O2  (compartment p)

94. HMR_1164, EC 4.2.1.17
   5-oxo-12(R)-hydroxy-eicosa-(2E,8E,10E,14Z)-tetraenoyl-CoA + H2O -> 3(S),12(R)-dihydroxy-5-oxo-eicosa-(8E,10E,14Z)-trienoyl-CoA  (compartment p)

95. HMR_1166, EC 1.1.1.35, 1.1.1.211
   3(S),12(R)-dihydroxy-5-oxo-eicosa-(8E,10E,14Z)-trienoyl-CoA + NAD+ -> 3,5-dioxo-12(R)-hydroxy-eicosa-(8E,10E,14Z)-trienoyl-CoA + H+ + NADH  (compartment p)

96. HMR_1168, EC 2.3.1.16
   3,5-dioxo-12(R)-hydroxy-eicosa-(8E,10E,14Z)-trienoyl-CoA + CoA -> 3-oxo-10(R)-hydroxy-octadeca-(6E,8E,12Z)-trienoyl-CoA + acetyl-CoA  (compartment p)

97. HMR_1171, EC 3.1.2.2
   3-oxo-10(R)-hydroxy-octadeca-(6E,8E,12Z)-trienoyl-CoA + H2O -> 3-oxo-10(R)-hydroxy-octadeca-(6E,8E,12Z)-trienoate + CoA  (compartment p)

98. HMR_1186
   5-oxo-(6E)-12-epi-LTB4 <-> 5-oxo-12-HETE  (cytosol)

99. HMR_1190, EC 1.1.1.184
   5-oxo-(6E)-12-epi-LTB4 + H+ + NADPH <-> 6-trans-12-epi-LTB4 + NADP+  (cytosol)

100. HMR_1191, EC 1.1.1.184
   5-oxo-(6E)-12-epi-LTB4 + H+ + NADPH <-> 6-trans-12-epi-LTB4 + NADP+  (mitochondrion)

101. HMR_1192, EC 1.1.1.184
   5-oxo-(6E)-12-epi-LTB4 + H+ + NADPH <-> 6-trans-12-epi-LTB4 + NADP+  (compartment p)

102. HMR_1193, EC 1.14.14.1
   5-oxo-(6E)-12-epi-LTB4 + H+ + NADPH <-> 6,7-dihydro-5-oxo-12-epi-LTB4 + NADP+  (cytosol)

103. HMR_1197
   6,7-dihydro-12-epi-LTB4 + NADP+ <-> 6,7-dihydro-5-oxo-12-epi-LTB4 + H+ + NADPH  (cytosol)

104. HMR_1200, EC 6.2.1.3
   5-oxo-12(S)-hydroxy-eicosa-(8E,10E,14Z)-trienoyl-CoA + AMP + PPi <-> 6,7-dihydro-5-oxo-12-epi-LTB4 + ATP + CoA  (cytosol)

105. HMR_1194, EC 1.14.14.1
   5-oxo-(6E)-12-epi-LTB4 + H+ + NADPH <-> 6,7-dihydro-5-oxo-12-epi-LTB4 + NADP+  (mitochondrion)

106. HMR_1198
   6,7-dihydro-12-epi-LTB4 + NADP+ <-> 6,7-dihydro-5-oxo-12-epi-LTB4 + H+ + NADPH  (mitochondrion)

107. HMR_1201, EC 6.2.1.3
   5-oxo-12(S)-hydroxy-eicosa-(8E,10E,14Z)-trienoyl-CoA + AMP + PPi <-> 6,7-dihydro-5-oxo-12-epi-LTB4 + ATP + CoA  (mitochondrion)

108. HMR_1195, EC 1.14.14.1
   5-oxo-(6E)-12-epi-LTB4 + H+ + NADPH <-> 6,7-dihydro-5-oxo-12-epi-LTB4 + NADP+  (endoplasmic reticulum)

109. HMR_1202, EC 6.2.1.3
   5-oxo-12(S)-hydroxy-eicosa-(8E,10E,14Z)-trienoyl-CoA + AMP + PPi <-> 6,7-dihydro-5-oxo-12-epi-LTB4 + ATP + CoA  (endoplasmic reticulum)

110. HMR_1196, EC 1.14.14.1
   5-oxo-(6E)-12-epi-LTB4 + H+ + NADPH <-> 6,7-dihydro-5-oxo-12-epi-LTB4 + NADP+  (compartment p)

111. HMR_1199
   6,7-dihydro-12-epi-LTB4 + NADP+ <-> 6,7-dihydro-5-oxo-12-epi-LTB4 + H+ + NADPH  (compartment p)

112. HMR_1203, EC 6.2.1.3
   5-oxo-12(S)-hydroxy-eicosa-(8E,10E,14Z)-trienoyl-CoA + AMP + PPi <-> 6,7-dihydro-5-oxo-12-epi-LTB4 + ATP + CoA  (compartment p)

113. HMR_1204, EC 1.3.3.6
   5-oxo-12(S)-hydroxy-eicosa-(8E,10E,14Z)-trienoyl-CoA + O2 -> 5-oxo-12(S)-hydroxy-eicosa-(2E,8E,10E,14Z)-tetraenoyl-CoA + H2O2  (mitochondrion)

114. HMR_1206, EC 4.2.1.17
   5-oxo-12(S)-hydroxy-eicosa-(2E,8E,10E,14Z)-tetraenoyl-CoA + H2O -> 3(S),12(S)-dihydroxy-5-oxo-eicosa-(8E,10E,14Z)-trienoyl-CoA  (mitochondrion)

115. HMR_1208, EC 1.1.1.35, 1.1.1.211
   3(S),12(S)-dihydroxy-5-oxo-eicosa-(8E,10E,14Z)-trienoyl-CoA + NAD+ -> 3,5-dioxo-12(S)-hydroxy-eicosa-(8E,10E,14Z)-trienoyl-CoA + H+ + NADH  (mitochondrion)

116. HMR_1210, EC 2.3.1.16, 1.1.1.211
   3,5-dioxo-12(S)-hydroxy-eicosa-(8E,10E,14Z)-trienoyl-CoA + CoA -> 3-oxo-10(S)-hydroxy-octadeca-(6E,8E,12Z)-trienoyl-CoA + acetyl-CoA  (mitochondrion)

117. HMR_1212, EC 3.1.2.2
   3-oxo-10(S)-hydroxy-octadeca-(6E,8E,12Z)-trienoyl-CoA + H2O -> 3-oxo-10(S)-hydroxy-octadeca-(6E,8E,12Z)-trienoate + CoA  (mitochondrion)

118. HMR_1205, EC 1.3.3.6
   5-oxo-12(S)-hydroxy-eicosa-(8E,10E,14Z)-trienoyl-CoA + O2 -> 5-oxo-12(S)-hydroxy-eicosa-(2E,8E,10E,14Z)-tetraenoyl-CoA + H2O2  (compartment p)

119. HMR_1207, EC 4.2.1.17
   5-oxo-12(S)-hydroxy-eicosa-(2E,8E,10E,14Z)-tetraenoyl-CoA + H2O -> 3(S),12(S)-dihydroxy-5-oxo-eicosa-(8E,10E,14Z)-trienoyl-CoA  (compartment p)

120. HMR_1209, EC 1.1.1.35, 1.1.1.211
   3(S),12(S)-dihydroxy-5-oxo-eicosa-(8E,10E,14Z)-trienoyl-CoA + NAD+ -> 3,5-dioxo-12(S)-hydroxy-eicosa-(8E,10E,14Z)-trienoyl-CoA + H+ + NADH  (compartment p)

121. HMR_1211, EC 2.3.1.16
   3,5-dioxo-12(S)-hydroxy-eicosa-(8E,10E,14Z)-trienoyl-CoA + CoA -> 3-oxo-10(S)-hydroxy-octadeca-(6E,8E,12Z)-trienoyl-CoA + acetyl-CoA  (compartment p)

122. HMR_1213, EC 3.1.2.2
   3-oxo-10(S)-hydroxy-octadeca-(6E,8E,12Z)-trienoyl-CoA + H2O -> 3-oxo-10(S)-hydroxy-octadeca-(6E,8E,12Z)-trienoate + CoA  (compartment p)

123. HMR_1245, EC 1.1.1.184
   20-COOH-10,11-dihydro-LTB4 + NADP+ -> 20-COOH-LTB4 + H+ + NADPH  (mitochondrion)

124. HMR_1247
   20-COOH-LTB4 + CoA + FAD + H2O + NAD+ -> 18-COOH-LTB4 + acetyl-CoA + FADH2 + H+ + NADH  (mitochondrion)

125. HMR_1249, EC 6.2.1.3
   20-COOH-LTB4 + ATP + CoA <-> 20-CoA-20-oxo-LTB4 + AMP + PPi  (mitochondrion)

126. HMR_1253, EC 1.3.3.6
   20-CoA-20-oxo-LTB4 + O2 -> (18E)-20-oxo-20-CoA-LTB4 + H2O2  (mitochondrion)

127. HMR_1255, EC 4.2.1.17
   (18E)-20-oxo-20-CoA-LTB4 + H2O -> 20-CoA-20-oxo-18r-hydroxy-LTB4  (mitochondrion)

128. HMR_1257, EC 1.1.1.35, 1.1.1.211
   20-CoA-20-oxo-18r-hydroxy-LTB4 + NAD+ -> 18,20-dioxo-20-CoA-LTB4 + H+ + NADH  (mitochondrion)

129. HMR_1259, EC 2.3.1.16, 1.1.1.211
   18,20-dioxo-20-CoA-LTB4 + CoA -> 18-CoA-18-oxo-dinor-LTB4 + acetyl-CoA  (mitochondrion)

130. HMR_1261, EC 3.1.2.2
   18-CoA-18-oxo-dinor-LTB4 + H2O -> CoA + omega-carboxy-trinor-LTB4  (mitochondrion)

131. HMR_1246, EC 1.1.1.184
   20-COOH-10,11-dihydro-LTB4 + NADP+ -> 20-COOH-LTB4 + H+ + NADPH  (compartment p)

132. HMR_1251, EC 6.2.1.3
   20-COOH-LTB4 + ATP + CoA <-> 20-CoA-20-oxo-LTB4 + AMP + PPi  (compartment p)

133. HMR_1254, EC 1.3.3.6
   20-CoA-20-oxo-LTB4 + O2 -> (18E)-20-oxo-20-CoA-LTB4 + H2O2  (compartment p)

134. HMR_1256, EC 4.2.1.17
   (18E)-20-oxo-20-CoA-LTB4 + H2O -> 20-CoA-20-oxo-18r-hydroxy-LTB4  (compartment p)

135. HMR_1258, EC 1.1.1.35, 1.1.1.211
   20-CoA-20-oxo-18r-hydroxy-LTB4 + NAD+ -> 18,20-dioxo-20-CoA-LTB4 + H+ + NADH  (compartment p)

136. HMR_1260, EC 2.3.1.16
   18,20-dioxo-20-CoA-LTB4 + CoA -> 18-CoA-18-oxo-dinor-LTB4 + acetyl-CoA  (compartment p)

137. HMR_1262, EC 3.1.2.2
   18-CoA-18-oxo-dinor-LTB4 + H2O -> CoA + omega-carboxy-trinor-LTB4  (compartment p)

138. HMR_1250, EC 6.2.1.3
   20-COOH-LTB4 + ATP + CoA <-> 20-CoA-20-oxo-LTB4 + AMP + PPi  (endoplasmic reticulum)

139. HMR_1265, EC 6.2.1.3
   10,11-dihydro-LTB4-CoA + AMP + PPi <-> 10,11-dihydro-LTB4 + ATP + CoA  (endoplasmic reticulum)

140. HMR_1235, EC 1.14.13.30
   10,11-dihydro-LTB4 + H+ + NADPH + O2 -> 20-OH-10,11-dihydro-LTB4 + H2O + NADP+  (endoplasmic reticulum)

141. HMR_1237, EC 1.14.13.30
   20-OH-10,11-dihydro-LTB4 + H+ + NADPH + O2 -> 10,11-dihydro-20-dihydroxy-LTB4 + H2O + NADP+  (endoplasmic reticulum)

142. HMR_1239, EC 1.14.13.30
   10,11-dihydro-20-dihydroxy-LTB4 + H+ + NADPH + O2 -> 10,11-dihydro-20-trihydroxy-LTB4 + H2O + NADP+  (endoplasmic reticulum)

143. HMR_1270, EC 1.3.3.6
   10,11-dihydro-LTB4-CoA + O2 -> 5(S),12(R)-dihydroxy-eicosa-2,8-trans-6,14-cis-tetraenoyl-CoA + H2O2  (mitochondrion)

144. HMR_1272, EC 4.2.1.17
   5(S),12(R)-dihydroxy-eicosa-2,8-trans-6,14-cis-tetraenoyl-CoA + H2O -> 3(S),5(S),12(R)-trihydroxy-eicosa-8-trans-6,14-cis-trienoyl-CoA  (mitochondrion)

145. HMR_1274, EC 1.1.1.35, 1.1.1.211
   3(S),5(S),12(R)-trihydroxy-eicosa-8-trans-6,14-cis-trienoyl-CoA + NAD+ -> 3-oxo-5(S),12(R)-dihydroxy-eicosa-8-trans-6,14-cis-trienoyl-CoA + H+ + NADH  (mitochondrion)

146. HMR_1276, EC 2.3.1.16, 1.1.1.211
   3-oxo-5(S),12(R)-dihydroxy-eicosa-8-trans-6,14-cis-trienoyl-CoA + CoA -> 3(S),10(R)-OH-octadeca-6-trans-4,12-cis-trienoyl-CoA + acetyl-CoA  (mitochondrion)

147. HMR_1278, EC 3.1.2.2
   3(S),10(R)-OH-octadeca-6-trans-4,12-cis-trienoyl-CoA + H2O -> 3(S),10(R)-OH-octadeca-6-trans-4,12-cis-trienoate + CoA  (mitochondrion)

148. HMR_1271, EC 1.3.3.6
   10,11-dihydro-LTB4-CoA + O2 -> 5(S),12(R)-dihydroxy-eicosa-2,8-trans-6,14-cis-tetraenoyl-CoA + H2O2  (compartment p)

149. HMR_1273, EC 4.2.1.17
   5(S),12(R)-dihydroxy-eicosa-2,8-trans-6,14-cis-tetraenoyl-CoA + H2O -> 3(S),5(S),12(R)-trihydroxy-eicosa-8-trans-6,14-cis-trienoyl-CoA  (compartment p)

150. HMR_1275, EC 1.1.1.35, 1.1.1.211
   3(S),5(S),12(R)-trihydroxy-eicosa-8-trans-6,14-cis-trienoyl-CoA + NAD+ -> 3-oxo-5(S),12(R)-dihydroxy-eicosa-8-trans-6,14-cis-trienoyl-CoA + H+ + NADH  (compartment p)

151. HMR_1277, EC 2.3.1.16
   3-oxo-5(S),12(R)-dihydroxy-eicosa-8-trans-6,14-cis-trienoyl-CoA + CoA -> 3(S),10(R)-OH-octadeca-6-trans-4,12-cis-trienoyl-CoA + acetyl-CoA  (compartment p)

152. HMR_1279, EC 3.1.2.2
   3(S),10(R)-OH-octadeca-6-trans-4,12-cis-trienoyl-CoA + H2O -> 3(S),10(R)-OH-octadeca-6-trans-4,12-cis-trienoate + CoA  (compartment p)

153. HMR_1287, EC 1.14.13.34
   H+ + leukotriene E4 + NADPH + O2 -> 20-hydroxy-LTE4 + H2O + NADP+  (compartment p)

154. HMR_1288, EC 1.1.1.1
   20-hydroxy-LTE4 + NAD+ -> 20-oxo-LTE4 + H+ + NADH  (compartment p)

155. HMR_1289, EC 1.2.1.3
   20-oxo-LTE4 + H2O + NAD+ -> 20-COOH-LTE4 + H+ + NADH  (compartment p)

156. HMR_1290, EC 6.2.1.3
   20-COOH-LTE4-CoA + AMP + PPi <-> 20-COOH-LTE4 + ATP + CoA  (compartment p)

157. HMR_1291, EC 1.3.3.6
   20-COOH-LTE4-CoA + O2 -> (18E)-20-oxo-20-CoA-LTE4 + H2O2  (compartment p)

158. HMR_1292, EC 4.2.1.17
   (18E)-20-oxo-20-CoA-LTE4 + H2O -> 18(R)-hydroxy-20-oxo-20-CoA-LTE4  (compartment p)

159. HMR_1293, EC 1.1.1.35, 1.1.1.211
   18(R)-hydroxy-20-oxo-20-CoA-LTE4 + NAD+ -> 20-COOH-18-oxo-LTE4-CoA + H+ + NADH  (compartment p)

160. HMR_1294, EC 2.3.1.16
   20-COOH-18-oxo-LTE4-CoA + CoA -> acetyl-CoA + omega-COOH-dinor-LTE4-CoA  (compartment p)

161. HMR_1295, EC 3.1.2.2
   18-COOH-LTE4 + CoA <-> H2O + omega-COOH-dinor-LTE4-CoA  (compartment p)

162. HMR_1296, EC 1.3.3.6
   O2 + omega-COOH-dinor-LTE4-CoA -> 18-COOH-(16E)-dinor-LTE5-CoA + 7 H+  (compartment p)

163. HMR_1297, EC 1.3.1.34
   18-COOH-(15E)-dinor-LTE4-CoA + NADP+ <-> 18-COOH-(16E)-dinor-LTE5-CoA + 6 H+ + NADPH  (compartment p)

164. HMR_1298, EC 5.3.3.8
   16e-18-oxo-18-CoA-dinor-LTE4 <-> 18-COOH-(15E)-dinor-LTE4-CoA  (compartment p)

165. HMR_1299, EC 4.2.1.17
   16e-18-oxo-18-CoA-dinor-LTE4 + H2O -> 16(S)-hydroxy-18-oxo-18-CoA-LTE4  (compartment p)

166. HMR_1300, EC 1.1.1.35, 1.1.1.211
   16(S)-hydroxy-18-oxo-18-CoA-LTE4 + NAD+ -> 16,18-oxo-18-CoA-dinor-LTE4 + H+ + NADH  (compartment p)

167. HMR_1301, EC 2.3.1.16
   16e-18-oxo-18-CoA-dinor-LTE4 + CoA -> acetyl-CoA + 5 H+ + omega-COOH-tetranor-LTE3-CoA  (compartment p)

168. HMR_1302, EC 3.1.2.27, 2.3.1.65
   H2O + omega-COOH-tetranor-LTE3-CoA -> CoA + omega-COOH-tetranor-LTE3  (compartment p)

169. HMR_1303, EC 1.3.3.6
   5 H+ + O2 + omega-COOH-tetranor-LTE3-CoA -> (13E)-tetranor-16-oxo-16-CoA-LTE4 + H2O2  (compartment p)

170. HMR_1304, EC 3.1.2.2
   (13E)-tetranor-16-oxo-16-CoA-LTE4 + H2O -> (13E)-tetranor-16-carboxy-LTE4 + CoA  (compartment p)